NT5023 (franciscozorrilla/melanie_screen_GEMs): Alternate Carbon Metabolism
Organism: an organism or community that the file does not name
67 reactions and 51 genes.
The model file names no subsystems; reactions are grouped by the subsystem or pathway that their identifiers have in BiGG, VMH, KEGG or MetaCyc, so a group may be only a fragment of its pathway.

1. Arabinose-5-phosphate isomerase (A5PISO), EC 5.3.1.13
   D-Ribulose 5-phosphate ⇌ D-Arabinose 5-phosphate  (cytosol)

2. Arbutin 6-phosphate glucohydrolase (AB6PGH), EC 3.2.1.86
   Arbutin 6-phosphate + H2O → D-Glucose 6-phosphate + Hydroquinone  (cytosol)
   Genes: LR134354_1_1967

3. Phosphoglucomutase (PGMT), EC 5.4.2.5
   D-Glucose 1-phosphate ⇌ D-Glucose 6-phosphate  (cytosol)
   Genes: LR134354_1_147 or LR134354_1_2094 or LR134354_1_2244

4. Alpha,alpha-trehalose-phosphate synthase (UDP-forming) (TRE6PS), EC 2.4.1.15
   D-Glucose 6-phosphate + UDPglucose → H+ + Alpha,alpha'-Trehalose 6-phosphate + UDP  (cytosol)

5. Trehalose-6-phosphate hydrolase (TRE6PH), EC 3.2.1.93
   H2O + Alpha,alpha'-Trehalose 6-phosphate → D-Glucose 6-phosphate + D-Glucose  (cytosol)
   Genes: LR134354_1_2516 or LR134354_1_279

6. N-acetylmuramate 6-phosphate hydrolase (ACM6PH), EC 4.2.1.126
   N-acetylmuramate 6-phosphate + H2O → N-Acetyl-D-glucosamine 6-phosphate + D-Lactate  (cytosol)

7. N-acetylglucosamine-6-phosphate deacetylase (AGDC), EC 3.5.1.25
   N-Acetyl-D-glucosamine 6-phosphate + H2O → Acetate + D-Glucosamine 6-phosphate  (cytosol)
   Genes: LR134354_1_880

8. Glucosamine-6-phosphate deaminase (G6PDA), EC 3.5.99.6
   D-Glucosamine 6-phosphate + H2O → D-Fructose 6-phosphate + Ammonium  (cytosol)
   Genes: LR134354_1_879

9. Mannitol-1-phosphate 5-dehydrogenase (M1PD), EC 1.1.1.17
   D-Mannitol 1-phosphate + NAD+ ⇌ D-Fructose 6-phosphate + H+ + NADH  (cytosol)

10. Sorbitol-6-phosphate dehydrogenase (SBTPD), EC 1.1.1.140
   NAD+ + D-Sorbitol 6-phosphate ⇌ D-Fructose 6-phosphate + H+ + NADH  (cytosol)

11. N-acetylmannosamine 6-phosphate epimerase (AMANAPEr), EC 5.1.3.9
   N-Acetyl-D-mannosamine 6-phosphate ⇌ N-Acetyl-D-glucosamine 6-phosphate  (cytosol)
   Genes: LR134354_1_2464 or LR134354_1_643

12. N-Acetylneuraminate lyase (ACNML), EC 4.1.3.3
   N-Acetylneuraminate → N-Acetyl-D-mannosamine + Pyruvate  (cytosol)
   Genes: LR134354_1_2413

13. N-acetyl-D-mannosamine kinase (AMANK), EC 2.7.1.60
   N-Acetyl-D-mannosamine + ATP → N-Acetyl-D-mannosamine 6-phosphate + ADP + H+  (cytosol)
   Genes: LR134354_1_571

14. 6-phospho-beta-glucosidase (BGLA1)
   H2O + 6pgg c → D-Glucose 6-phosphate + D-Glucose  (cytosol)
   Genes: LR134354_1_1967

15. 3,5-cyclic-nucleotide phosphodiesterase (CDGUNPD)
   H2O + Cyclic diguanosine monophosphate → H+ + 5-Phosphoguanylyl(3->5)guanosine  (cytosol)
   Genes: LR134354_1_507 or LR134354_1_632 or LR134354_1_696

16. Cytidine hydrolase (CYTDH), EC 3.2.2.8
   Cytidine + H2O → Cytosine + D-Ribose  (cytosol)
   Genes: LR134354_1_371 or LR134354_1_636

17. Ribokinase (RBK), EC 2.7.1.15
   ATP + D-Ribose → ADP + H+ + Alpha-D-Ribose 5-phosphate  (cytosol)
   Genes: LR134354_1_638 or LR134354_1_960

18. Dihydroxyacetone phosphotransferase (DHAPT), EC 2.7.1.121
   Dihydroxyacetone + Phosphoenolpyruvate → Dihydroxyacetone phosphate + Pyruvate  (cytosol)
   Genes: LR134354_1_173

19. Rhamnulose-1-phosphate aldolase (RMPA), EC 4.1.2.19
   L-Rhamnulose 1-phosphate ⇌ Dihydroxyacetone phosphate + L-Lactaldehyde  (cytosol)

20. Tagatose-bisphosphate aldolase (TGBPA), EC 4.1.2.40
   D-Tagatose 1,6-biphosphate ⇌ Dihydroxyacetone phosphate + Glyceraldehyde 3-phosphate  (cytosol)

21. Lacaldehyde reductase (S-propane-1,2-diol forming) (LCARS), EC 1.1.1.77
   H+ + L-Lactaldehyde + NADH ⇌ (S)-Propane-1,2-diol + NAD+  (cytosol)
   Genes: LR134354_1_536

22. 2,4-dihydroxyhept-2-ene-1,7-dioic acid aldolase (DHEDAA), EC 4.1.2.52
   2,4-Dihydroxyhept-2-enedioate → Pyruvate + Succinic semialdehyde  (cytosol)
   Genes: LR134354_1_334

23. Beta-fructofuranosidase (FFSD), EC 3.2.1.26
   H2O + Sucrose 6-phosphate → D-Fructose + D-Glucose 6-phosphate  (cytosol)
   Genes: LR134354_1_786

24. Hexokinase (D-fructose:ATP) (HEX7), EC 2.7.1.4
   ATP + D-Fructose → ADP + D-Fructose 6-phosphate + H+  (cytosol)
   Genes: LR134354_1_2300 or LR134354_1_2463 or LR134354_1_875

25. Glycerol-2-phosphate phosphatase (G2PP), EC 3.1.3.19
   Glycerol 2-phosphate + H2O → Glycerol + Phosphate  (cytosol)
   Genes: LR134354_1_2183

26. A-galactosidase (melibiose) (GALS3), EC 3.2.1.22
   H2O + Melibiose → D-Galactose + D-Glucose  (cytosol)
   Genes: LR134354_1_1688 or LR134354_1_2522

27. Galactokinase (GALKr), EC 2.7.1.6
   ATP + D-Galactose ⇌ ADP + Alpha-D-Galactose 1-phosphate + H+  (cytosol)
   Genes: LR134354_1_2124

28. Galactitol-1-phosphate dehydrogenase (GLTPD), EC 1.1.1.251, 1.1.1.
   Galactitol 1-phosphate + NAD+ ⇌ H+ + NADH + D-Tagatose 6-phosphate  (cytosol)

29. Phosphofructokinase (PFK_2), EC 2.7.1.56
   ATP + D-Tagatose 6-phosphate → ADP + H+ + D-Tagatose 1,6-biphosphate  (cytosol)

30. Glucuronate isomerase (D-glucuronate) (GUI1), EC 5.3.1.12
   D-Glucuronate ⇌ D-Fructuronate  (cytosol)
   Genes: LR134354_1_667

31. Mannonate oxidoreductase (MANAO), EC 1.1.1.57
   D-Mannonate + NAD+ ⇌ D-Fructuronate + H+ + NADH  (cytosol)
   Genes: LR134354_1_666

32. Glucuronate isomerase (D-galacturonate) (GUI2), EC 5.3.1.12
   D-Galacturonate ⇌ D-Tagaturonate  (cytosol)
   Genes: LR134354_1_667

33. Hydroxypyruvate reductase (NADH) (HPYRRx), EC 1.1.1.81
   H+ + Hydroxypyruvate + NADH → (R)-Glycerate + NAD+  (cytosol)
   Genes: LR134354_1_2307

34. Ketoinositol reductase (INOSR)
   Myo-Inositol + NADP+ ⇌ H+ + NADPH + 2-Inosose  (cytosol)
   Genes: LR134354_1_600

35. B-galactosidase (LACZ), EC 3.2.1.23
   H2O + Lactose → D-Galactose + D-Glucose  (cytosol)
   Genes: LR134354_1_2398 or LR134354_1_2478 or LR134354_1_265 or LR134354_1_617

36. B-galactosidase (LACZpp), EC 3.2.1.23
   H2O + Lactose → D-Galactose + D-Glucose  (periplasm)
   Genes: LR134354_1_617

37. Methylmalonyl-CoA mutase (MMM)
   Succinyl-CoA → (S)-Methylmalonyl-CoA  (cytosol)

38. D-mannonate hydrolyase (MNNH), EC 4.2.1.8
   D-Mannonate → 2-Dehydro-3-deoxy-D-gluconate + H2O  (cytosol)

39. 2-Oxobutanoate formate lyase (OBTFL), EC 2.3.1.54
   2-Oxobutanoate + CoA → Formate + Propanoyl-CoA  (cytosol)
   Genes: LR134354_1_1768 or LR134354_1_1769 or (LR134354_1_1768 and LR134354_1_1769)

40. Phosphoglycolate phosphatase (PGLYCP), EC 3.1.3.18
   2-Phosphoglycolate + H2O → Glycolate + Phosphate  (cytosol)
   Genes: LR134354_1_1179 or LR134354_1_1920

41. Phosphomannomutase (PMANM), EC 5.4.2.8
   D-Mannose 1-phosphate ⇌ D-Mannose 6-phosphate  (cytosol)
   Genes: LR134354_1_2094

42. Mannose 6-phosphate phosphatase (MN6PP)
   H2O + D-Mannose 6-phosphate → D-Mannose + Phosphate  (cytosol)
   Genes: LR134354_1_1926

43. Hexokinase (D-mannose:ATP) (HEX4), EC 2.7.1.7
   ATP + D-Mannose → ADP + H+ + D-Mannose 6-phosphate  (cytosol)
   Genes: LR134354_1_2463

44. Phosphopentomutase 2 (deoxyribose) (PPM2), EC 5.4.2.7
   2-Deoxy-D-ribose 1-phosphate ⇌ 2-Deoxy-D-ribose 5-phosphate  (cytosol)

45. Deoxyribose-phosphate aldolase (DRPA), EC 4.1.2.4
   2-Deoxy-D-ribose 5-phosphate → Acetaldehyde + Glyceraldehyde 3-phosphate  (cytosol)

46. Aldehyde dehydrogenase (acetaldehyde, NAD) (ALDD2x), EC 1.2.1.5
   Acetaldehyde + H2O + NAD+ → Acetate + 2 H+ + NADH  (cytosol)
   Genes: LR134354_1_2024

47. L-rhamnose isomerase (RMI), EC 5.3.1.14
   L-Rhamnose ⇌ L-Rhamnulose  (cytosol)

48. Rhamnulokinase (RMK), EC 2.7.1.5
   ATP + L-Rhamnulose → ADP + H+ + L-Rhamnulose 1-phosphate  (cytosol)

49. Sucrose hydrolyzing enzyme (SUCR), EC 3.2.1.48
   H2O + Sucrose → D-Fructose + D-Glucose  (cytosol)
   Genes: LR134354_1_2118 or LR134354_1_2516 or LR134354_1_786

50. Taurine dioxygenase (TAUDO), EC 1.14.11.17
   2-Oxoglutarate + O2 + Taurine → Aminoacetaldehyde + CO2 + H+ + Sulfite + Succinate  (cytosol)

51. Alpha,alpha-trehalase (TREH), EC 3.2.1.28
   H2O + Trehalose → 2 D-Glucose  (cytosol)

52. UDPglucose 4-epimerase (UDPG4E), EC 5.1.3.2
   UDPglucose ⇌ UDPgalactose  (cytosol)
   Genes: LR134354_1_2231 or LR134354_1_534

53. Uridine hydrolase (URIH), EC 3.2.2.3
   H2O + Uridine → D-Ribose + Uracil  (cytosol)
   Genes: LR134354_1_371 or LR134354_1_636

54. 4-methyl-2-oxopentaoate dehydrogenase (ferredoxin) (VOR1b)
   4-Methyl-2-oxopentanoate + CoA + Ferredoxin (oxidized form 4:2) ⇌ CO2 + H+ + Isovaleryl-CoA + Ferredoxin (reduced form 4:2)  (cytosol)

55. 3-methyl-2-oxobutanoate dehydrogenase (ferredoxin) (VOR2b)
   3-Methyl-2-oxobutanoate + CoA + Ferredoxin (oxidized form 4:2) ⇌ CO2 + H+ + Isobutyryl-CoA + Ferredoxin (reduced form 4:2)  (cytosol)

56. 3-methyl-2-oxopentanoate dehydrogenase (ferredoxin) (VOR3b)
   (S)-3-Methyl-2-oxopentanoate + CoA + Ferredoxin (oxidized form 4:2) ⇌ CO2 + H+ + 2-Methylbutanoyl-CoA + Ferredoxin (reduced form 4:2)  (cytosol)

57. Xylose isomerase (XYLI1), EC 5.3.1.5
   D-Xylose ⇌ D-Xylulose  (cytosol)

58. Xylulokinase (XYLK), EC 2.7.1.17
   ATP + D-Xylulose → ADP + H+ + D-Xylulose 5-phosphate  (cytosol)
   Genes: LR134354_1_570 or LR134354_1_821

59. Amylomaltase (maltotriose) (AMALT1), EC 2.4.1.25
   Maltose + Maltotriose → D-Glucose + Maltotetraose  (cytosol)
   Genes: LR134354_1_137 or LR134354_1_2304

60. Amylomaltase (maltotetraose) (AMALT2), EC 2.4.1.25
   Maltose + Maltotetraose → D-Glucose + Maltopentaose  (cytosol)
   Genes: LR134354_1_137 or LR134354_1_2304

61. Amylomaltase (maltopentaose) (AMALT3), EC 2.4.1.25
   Maltose + Maltopentaose → D-Glucose + Maltohexaose  (cytosol)
   Genes: LR134354_1_137 or LR134354_1_2304

62. Amylomaltase (maltohexaose) (AMALT4), EC 2.4.1.25
   Maltose + Maltohexaose → D-Glucose + Maltoheptaose  (cytosol)
   Genes: LR134354_1_137 or LR134354_1_2304

63. Maltodextrin glucosidase (maltoheptaose) (MLTG5), EC 3.2.1.20
   H2O + Maltoheptaose → D-Glucose + Maltohexaose  (cytosol)
   Genes: LR134354_1_1688 or LR134354_1_2516

64. Maltodextrin glucosidase (maltohexaose) (MLTG4), EC 3.2.1.20
   H2O + Maltohexaose → D-Glucose + Maltopentaose  (cytosol)
   Genes: LR134354_1_1688 or LR134354_1_2516

65. Maltodextrin glucosidase (maltopentaose) (MLTG3), EC 3.2.1.74
   H2O + Maltopentaose → D-Glucose + Maltotetraose  (cytosol)
   Genes: LR134354_1_1688 or LR134354_1_2516

66. Maltodextrin glucosidase (maltotetraose) (MLTG2)
   H2O + Maltotetraose → D-Glucose + Maltotriose  (cytosol)
   Genes: LR134354_1_1688 or LR134354_1_2516

67. Maltodextrin glucosidase (maltotriose) (MLTG1), EC 3.2.1.20
   H2O + Maltotriose → D-Glucose + Maltose  (cytosol)
   Genes: LR134354_1_1688 or LR134354_1_2516

Genes: LR134354_1_1967, LR134354_1_2413, LR134354_1_880, LR134354_1_2024, LR134354_1_137, LR134354_1_2304, LR134354_1_2464, LR134354_1_643, LR134354_1_571, LR134354_1_507, LR134354_1_632, LR134354_1_696, LR134354_1_371, LR134354_1_636, LR134354_1_173, LR134354_1_334, LR134354_1_786, LR134354_1_2183, LR134354_1_879, LR134354_1_2124, LR134354_1_1688, LR134354_1_2522, LR134354_1_667, LR134354_1_2463, LR134354_1_2300, LR134354_1_875, LR134354_1_2307, LR134354_1_600, LR134354_1_2398, LR134354_1_2478, LR134354_1_265, LR134354_1_617, LR134354_1_536, LR134354_1_666, LR134354_1_2516, LR134354_1_1926, LR134354_1_1768, LR134354_1_1769, LR134354_1_1179, LR134354_1_1920, LR134354_1_147, LR134354_1_2094, LR134354_1_2244, LR134354_1_638, LR134354_1_960, LR134354_1_2118, LR134354_1_279, LR134354_1_2231, LR134354_1_534, LR134354_1_570, LR134354_1_821